485.9947 (emmamglass/PATHGENN): Peptidoglycan biosynthesis
Organism: Neisseria gonorrhoeae
6 reactions and 9 genes.
The model file names no subsystems; reactions are grouped by the subsystem or pathway that their identifiers have in BiGG, VMH, KEGG or MetaCyc, so a group may be only a fragment of its pathway.
The model names genes by KEGG entries, such as ngo:NGO1539. These are probably homologs, not this organism's own genes.

1. Udp-N-Acetylmuramoyl-L-Alanyl-D-Glutamyl-L-Lysine:Alanyl-D-Alanine Ligase (Adp-Forming) (rxn03140_c), EC 6.3.2.10
   UDP-N-acetylmuramoyl-L-alanyl-D-glutamyl-L-lysine + ATP + Ala-Ala <-> UDP-N-acetylmuramoyl-L-alanyl-D-glutamyl-L-lysyl-D-alanyl-D-alanine + ADP + Phosphate + H+  (cytosol)
   Genes: ngo:NGO1539 or halk:CUU95_12670 or net:Neut_0908 or hmo:HM1_1592

2. Undecaprenyl-diphosphate phosphohydrolase (rxn03901_c), EC 3.6.1.27
   Bactoprenyl diphosphate + H2O -> Undecaprenylphosphate + Phosphate + 2 H+  (cytosol)
   Genes: ngo:NGO1547 or tmai:FVE67_06405

3. Udpmurac(Oyl-L-Ala-D-Gamma-Glu-L-Lys-D-Ala-D-Ala):Undecaprenyl-Phosphate Phospho-N-Acetylmuramoyl-Pentapeptide-Transferase (rxn03903_c), EC 2.7.8.13
   UDPMurAc(oyl-L-Ala-D-gamma-Glu-L-Lys-D-Ala-D-Ala) + Undecaprenylphosphate <-> MurAc(oyl-L-Ala-D-gamma-Glu-L-Lys-D-Ala-D-Ala)-diphospho- undecaprenol + UMP  (cytosol)
   Genes: ngo:NGO1537

4. Udp-N-Acetylmuramoyl-L-Alanyl-Gamma-D-Glutamyl-Meso-2,6-Diaminopimeloyl-D-Alanyl-D-Alanine:Undecaprenyl-Phosphate Phospho-N-Acetylmuramoyl-Pentapeptide-Transferase (rxn03904_c), EC 2.7.8.13
   Undecaprenylphosphate + UDP-N-acetylmuramoyl-L-alanyl-D-glutamyl-6-carboxy-L-lysyl-D-alanyl- D-alanine <-> UMP + Undecaprenyl-diphospho-N-acetylmuramoyl-L-alanyl-D-glutamyl-meso-2-6-diaminopimeloyl-D-alanyl-D-alanine  (cytosol)
   Genes: ngo:NGO1537

5. Udp-N-Acetyl-D-Glucosamine:Undecaprenyl-Diphospho-N-Acetylmuramoyl-L-Alanyl-Gamma-D-Glutamyl-Meso-2,6-Diaminopimeloyl-D-Alanyl-D-Alanine 4-Beta-N-Acetylglucosaminlytransferase (rxn03408_c), EC 2.4.1.227
   Undecaprenyl-diphospho-N-acetylmuramoyl-L-alanyl-D-glutamyl-meso-2-6-diaminopimeloyl-D-alanyl-D-alanine + UDP-N-acetylglucosamine <-> Undecaprenyl-diphospho-N-acetylmuramoyl--N-acetylglucosamine-L-ala-D-glu-meso-2-6-diaminopimeloyl-D-ala-D-ala + UDP  (cytosol)
   Genes: lxy:O159_16300 or ngo:NGO1533

6. Udp-N-Acetyl-D-Glucosamine:N-Acetyl-Alpha-D-Muramyl(Oyl-L-Ala-Gamma-D-Glu-L-Lys-D-Ala-D-Ala)-Diphosphoundecaprenol 4-Beta-N-Acetylglucosaminlytransferase (rxn03933_c), EC 2.4.1.227
   MurAc(oyl-L-Ala-D-gamma-Glu-L-Lys-D-Ala-D-Ala)-diphospho- undecaprenol + UDP-N-acetylglucosamine <-> Undecaprenyl-diphospho-N-acetylmuramoyl-(N-acetylglucosamine)-L-alanyl-gamma-D-glutamyl-L-lysyl-D-alanyl-D-alanine + UDP  (cytosol)
   Genes: lxy:O159_16300 or ngo:NGO1533